One subsystem of Klebsiella_oxytoca_Metacyc (JunGeng/Microbiota-D3), a genome-scale metabolic model of Klebsiella oxytoca: 5 reactions and 9 genes.

- L-alanine <=> D-alanine in the system. alanine racemase (EC 5.1.1.1), encoded by WP_032747492.1 or WP_047723590.1.
- 2-oxoglutarate + L-alanine <=> L-glutamate + pyruvate in the system. alanine aminotransferase;alanine:2-oxoglutarate aminotransferase;alanine transaminase;glutamatemdashpyruvate aminotransferase;L-alanine:2-oxoglutarate aminotransferase (EC 2.6.1.2), encoded by WP_004852849.1 or WP_009654875.1.
- 2-oxoglutarate + L-aspartate <=> L-glutamate + oxaloacetate in the system. aspartate aminotransferase;aspartate transaminase (EC 2.6.1.1), encoded by WP_009653304.1 or WP_014837999.1.
- (S)-malate + NAD+ <=> NADH + oxaloacetate + H+ in the system. malate dehydrogenase;malate dehydrogenase (NAD-linked);malate dehydrogenase (NAD) (EC 1.1.1.37), encoded by WP_032751499.1.
- ADP + phosphoenolpyruvate + H+ => ATP + pyruvate in the system. pyruvate kinase (EC 2.7.1.40), encoded by WP_004119183.1 or WP_047723544.1.

Genes: WP_032747492.1, WP_047723590.1, WP_004852849.1, WP_009654875.1, WP_009653304.1, WP_014837999.1, WP_004119183.1, WP_047723544.1, WP_032751499.1

Subsystem: anaerobic energy metabolism (invertebrates, cytosol)